AGORA2 Bacillus cereus BAG1X2 3: Nucleotide salvage pathway
Organism: Bacillus cereus BAG1X2 3
4 reactions and 7 genes.

reaction | equation | compartment | EC | gene rule | PMID
Adenine Phosphoribosyltransferase | Adenine + 5-Phospho-alpha-D-ribose 1-diphosphate → AMP + Diphosphate | cytosol | 2.4.2.7, 2.4.2.8 | WP_000346217.1 or ICM_RS18850 | -
Guanine Phosphoribosyltransferase | Guanine + 5-Phospho-alpha-D-ribose 1-diphosphate → GMP + Diphosphate | cytosol | 2.4.2.22, 2.4.2.7, 2.4.2.8 | ICM_RS00290 or ICM_RS20880 | -
Hypoxanthine Phosphoribosyltransferase (Hypoxanthine) | Hypoxanthine + 5-Phospho-alpha-D-ribose 1-diphosphate → IMP + Diphosphate | cytosol | 2.4.2.8 | ICM_RS00290 or ICM_RS20880 | -
uracil phosphoribosyltransferase | 5-Phospho-alpha-D-ribose 1-diphosphate + uracil → Diphosphate + UMP | cytosol | 2.4.2.9 | (WP_000517539.1 or ICM_RS16235 or ICM_RS23325) and ICM_RS16235 | -

Genes: WP_000346217.1, ICM_RS18850, ICM_RS00290, ICM_RS20880, WP_000517539.1, ICM_RS16235, ICM_RS23325